AGORA2 Staphylococcus aureus M0844: Folate metabolism
Organism: Staphylococcus aureus M0844
24 reactions and 18 genes.

1. 4-amino-4-deoxychorismate synthase (ADCS), EC 2.6.1.85
   chorismate + L-glutamine => 4-amino-4-deoxychorismate + L-glutamate  (cytosol)
   Genes: 1158700.3.1326_21.peg or 1158700.3.1327_22.peg

2. 4-aminobenzoate synthase (ADCL), EC 4.1.3.38
   4-amino-4-deoxychorismate => 4-Aminobenzoate + H+ + Pyruvate  (cytosol)
   Genes: 1158700.3.1327_22.peg or 1158700.3.1328.peg

3. dihydropteroate synthase (DHPS), EC 2.5.1.15
   2-Amino-4-hydroxy-6-hydroxymethyl-7,8-dihydropteridine + 4-Aminobenzoate => Dihydropteroate + H2O  (cytosol)
   Genes: U3M_RS09625

4. dihydrofolate synthase (DHFS), EC 6.3.2.12
   ATP + Dihydropteroate + L-glutamate => ADP + 7,8-Dihydrofolate + H+ + phosphate  (cytosol)
   Genes: 1158700.3.2301_11_19.peg

5. dihydrofolate reductase (DHFOR2), EC 1.5.1.3
   7,8-Dihydrofolate + NADP+ <=> Folate + NADPH  (cytosol)
   Genes: U3M_RS14095

6. Dihydrofolate Reductase (DHFR), EC 1.5.1.3
   7,8-Dihydrofolate + H+ + NADPH <=> NADP+ + 5,6,7,8-Tetrahydrofolate  (cytosol)
   Genes: 1158700.3.2011_12.peg

7. TetrahydrofolateL-glutamate gamma-ligase (ADP-forming) (FPGS_tm), EC 6.3.2.17
   ATP + L-glutamate + 5,6,7,8-Tetrahydrofolate => ADP + H+ + phosphate + Tetrahydrofolyl-[Glu](2)  (cytosol)
   Genes: 1158700.3.2301_11_19.peg

8. Formate-Tetrahydrofolate Ligase (FTHFL), EC 6.3.2.17
   ATP + Formate + 5,6,7,8-Tetrahydrofolate => 10-Formyltetrahydrofolate + ADP + phosphate  (cytosol)
   Genes: U3M_RS15840

9. Folylpolyglutamate Synthetase (10Fthf) (FPGS7), EC 6.3.2.17
   10-Formyltetrahydrofolate + ATP + 4 L-glutamate => 10-formyltetrahydrofolate-[Glu](5) + ADP + 3 H2O + H+ + phosphate  (cytosol)
   Genes: U3M_RS15505 and U3M_RS15505

10. Methenyltetrahydrofolate Cyclohydrolase (MTHFC), EC 3.5.4.9
   H2O + 5,10-Methenyltetrahydrofolate <=> 10-Formyltetrahydrofolate + H+  (cytosol)
   Genes: U3M_RS15840 or (U3M_RS12295 and U3M_RS12295)

11. dihydropteroate synthase (FOLD3), EC 2.5.1.15
   2-Amino-4-hydroxy-6-hydroxymethyl-7,8-dihydropteridine diphosphate + 4-Aminobenzoate => Dihydropteroate + Diphosphate  (cytosol)
   Genes: 1158700.3.1125.peg

12. alkaline phosphatase (Dihydroneopterin) (AKP1), EC 3.1.3.1
   7,8-dihydroneopterin 3-triphosphate(4-) + 3 H2O => Dihydroneopterin + 2 H+ + 3 phosphate  (cytosol)
   Genes: U3M_RS06870

13. dihydroneopterin aldolase (DHNPA), EC 4.1.2.25
   Dihydroneopterin => 2-Amino-4-hydroxy-6-hydroxymethyl-7,8-dihydropteridine + glycolaldehyde  (cytosol)
   Genes: 1158700.3.1126_7.peg

14. 2-amino-4-hydroxy-6-hydroxymethyldihydropteridine diphosphokinase (HPPK), EC 2.7.6.3
   2-Amino-4-hydroxy-6-hydroxymethyl-7,8-dihydropteridine + ATP => 2-Amino-4-hydroxy-6-hydroxymethyl-7,8-dihydropteridine diphosphate + AMP + H+  (cytosol)
   Genes: 1158700.3.1127.peg

15. Meso-diaminopimelate D-dehydrogenase (DAPMDH), EC 1.4.1.16
   meso-2,6-Diaminoheptanedioate + H2O + NADP+ <=> H+ + L-2-Amino-6-oxopimelate + NADPH + Ammonium  (cytosol)
   Genes: 1158700.3.1986.peg

16. Dihydroneopterin triphosphate pyrophosphatase (DNTPPA), EC 3.6.1.-
   7,8-dihydroneopterin 3-triphosphate(4-) + H2O => Dihydroneopterin monophosphate + H+ + Diphosphate  (cytosol)

17. Dihydroneopterin monophosphate dephosphorylase (DNMPPA), EC 3.6.1.-
   Dihydroneopterin monophosphate + H2O => Dihydroneopterin + phosphate  (cytosol)

18. 5-Formethyltetrahydrofolate Cyclo-Ligase (FTHFCL), EC 6.3.3.2
   5-formyltetrahydrofolate(2-) + ATP => ADP + 5,10-Methenyltetrahydrofolate + phosphate  (cytosol)
   Genes: U3M_RS14990

19. Methylenetetrahydrofolate Dehydrogenase (NADP) (MTHFD), EC 1.5.1.5
   5,10-Methylenetetrahydrofolate + NADP+ <=> 5,10-Methenyltetrahydrofolate + NADPH  (cytosol)
   Genes: U3M_RS12295 and U3M_RS12295

20. methylenetetrahydrofolate reductase NADPH2 (METFR), EC 1.5.1.20
   5-Methyltetrahydrofolate + NADP+ <=> 2 H+ + 5,10-Methylenetetrahydrofolate + NADPH  (cytosol)
   Genes: U3M_RS08975

21. GTP 7, 8-8, 9-Dihydrolase (r0120), EC 3.5.4.16
   GTP + H2O => Formamidopyrimidine nucleoside triphosphate  (cytosol)
   Genes: U3M_RS09960

22. Formamidopyrimidine Nucleoside Triphosphate 7, 8-8, 9-Dihydrolase (r0775), EC 3.5.4.16
   Formamidopyrimidine nucleoside triphosphate + H2O => 2,5-Diaminopyrimidine nucleoside triphosphate + Formate + H+  (cytosol)
   Genes: U3M_RS09960

23. GTP 7, 8-8, 9-Dihydrolase (r0777), EC 3.5.4.16
   2,5-Diaminopyrimidine nucleoside triphosphate => 2,5-Diamino-6-(5-triphosphoryl-3,4-trihydroxy-2-oxopentyl)- amino-4-oxopyrimidine  (cytosol)
   Genes: U3M_RS09960

24. 2-Amino-4-Hydroxy-6- (Erythro-1, 2, 3-Trihydroxypropyl) Dihydropteridine Triphosphate 7, 8-8, 9-Dihydrolase (r0708), EC 3.5.4.16
   7,8-dihydroneopterin 3-triphosphate(4-) + H2O => 2,5-Diamino-6-(5-triphosphoryl-3,4-trihydroxy-2-oxopentyl)- amino-4-oxopyrimidine  (cytosol)
   Genes: U3M_RS09960

Genes: 1158700.3.1327_22.peg, 1158700.3.1328.peg, 1158700.3.1326_21.peg, U3M_RS06870, 1158700.3.1986.peg, U3M_RS14095, 1158700.3.2011_12.peg, 1158700.3.2301_11_19.peg, 1158700.3.1126_7.peg, U3M_RS09625, 1158700.3.1125.peg, U3M_RS15505, U3M_RS14990, U3M_RS15840, 1158700.3.1127.peg, U3M_RS08975, U3M_RS12295, U3M_RS09960